One subsystem of KBase model GCF_001652465.1, a genome-scale metabolic model of Microbacterium aurantiacum: 3 reactions and 1 gene.
The model file names no subsystems; reactions are grouped by the subsystem or pathway that their identifiers have in BiGG, VMH, KEGG or MetaCyc, so a group may be only a fragment of its pathway.

1. Geranylgeranyl-diphosphate:geranylgeranyl-diphosphate geranylgeranyltransferase, EC 2.5.1.32, 2.5.1.99
   2 Geranylgeranyl diphosphate → PPi + H+ + Prephytoene diphosphate  (cytosol)
   Genes: A8L33_RS11935

2. prephytoene diphosphate:geranylgeranyl-diphosphate geranylgeranyltransferase, EC 2.5.1.32
   Prephytoene diphosphate → PPi + H+ + 15-cis-Phytoene  (cytosol)
   Genes: A8L33_RS11935

3. prephytoene diphosphate:geranylgeranyl-diphosphate geranylgeranyltransferase, EC 2.5.1.32
   Prephytoene diphosphate → PPi + H+ + Phytoene  (cytosol)
   Genes: A8L33_RS11935

Subsystem: Carotenoid biosynthesis